Carbon fixation in photosynthetic organisms in Streptococcus dysgalactiae subsp. equisimilis AC-2713
Subsystem of Path2Models BMID000000142589, a genome-scale metabolic model of Streptococcus dysgalactiae subsp. equisimilis AC-2713. It holds 16 reactions and 15 genes.
The model assigns no subsystems; reactions are grouped by the KEGG pathway of their KEGG reaction, so a group may be only a fragment of its pathway. Arrows are two-way because the pipeline did not curate directions.

1. D-fructose-1,6-bisphosphate D-glyceraldehyde-3-phosphate-lyase (glycerone-phosphate-forming) (MNXR2184_i), EC 4.1.2.13
   D-fructofuranose 1,6-bisphosphate(4-) <=> D-glyceraldehyde 3-phosphate + glycerone phosphate  (intracellular)
   Genes: SDSE_0314 or SDSE_0348

2. D-glyceraldehyde-3-phosphate:NAD+ oxidoreductase (phosphorylating) (MNXR2549_i), EC 1.2.1.12, 1.2.1.13, 1.2.1.59
   H(+) + NADH(2-) + 3-phosphonato-D-glyceroyl phosphate(4-) <=> D-glyceraldehyde 3-phosphate + NAD(+) + phosphate  (intracellular)
   Genes: SDSE_2024

3. D-glyceraldehyde-3-phosphate aldose-ketose-isomerase (MNXR5115_i), EC 5.3.1.1
   glycerone phosphate <=> D-glyceraldehyde 3-phosphate  (intracellular)
   Genes: SDSE_0316 or SDSE_0670

4. Sedoheptulose-7-phosphate:D-glyceraldehyde-3-phosphate glycolaldehyde transferase (MNXR56324_i), EC 2.2.1.1
   sedoheptulose 7-phosphate(2-) + D-glyceraldehyde 3-phosphate <=> D-xylulose 5-phosphate(2-) + D-ribose 5-phosphate  (intracellular)
   Genes: SDSE_1831

5. D-ribose-5-phosphate aldose-ketose-isomerase (MNXR55894_i), EC 5.3.1.20, 5.3.1.6
   D-ribulose 5-phosphate(2-) <=> D-ribose 5-phosphate  (intracellular)
   Genes: SDSE_1166

6. D-Ribulose-5-phosphate 3-epimerase (MNXR4653_i), EC 5.1.3.1
   D-xylulose 5-phosphate(2-) <=> D-ribulose 5-phosphate(2-)  (intracellular)
   Genes: SDSE_2033

7. D-Fructose 6-phosphate:D-glyceraldehyde-3-phosphate glycolaldehyde transferase (MNXR35646_i), EC 2.2.1.1
   D-xylulose 5-phosphate(2-) + D-erythrose 4-phosphate(2-) <=> D-glyceraldehyde 3-phosphate + beta-D-fructofuranose 6-phosphate(2-)  (intracellular)
   Genes: SDSE_1831

8. D-glyceraldehyde-3-phosphate:NADP+ oxidoreductase (phosphorylating) (MNXR2550_i), EC 1.2.1.13, 1.2.1.59
   H(+) + 3-phosphonato-D-glyceroyl phosphate(4-) + NADPH <=> NADP(+) + D-glyceraldehyde 3-phosphate + phosphate  (intracellular)
   Genes: SDSE_2024

9. D-Fructose-1,6-bisphosphate 1-phosphohydrolase (MNXR39683_i), EC 3.1.3.11
   H2O + D-fructofuranose 1,6-bisphosphate(4-) <=> beta-D-fructofuranose 6-phosphate(2-) + phosphate  (intracellular)
   Genes: SDSE_0701 or SDSE_1131

10. (S)-malate:NAD+ oxidoreductase (decarboxylating) (MNXR3470_i), EC 1.1.1.38, 1.1.1.39, 1.1.1.40, 4.1.1.3
   NAD(+) + (S)-malate <=> NADH(2-) + CO(2) + pyruvate  (intracellular)
   Genes: SDSE_0909

11. phosphate:oxaloacetate carboxy-lyase (adding phosphate;phosphoenolpyruvate-forming) (MNXR4381_i), EC 4.1.1.31
   H(+) + oxaloacetate + phosphate <=> CO(2) + H2O + phosphoenolpyruvate  (intracellular)
   Genes: SDSE_0658

12. ATP:oxaloacetate carboxy-lyase (transphosphorylating;phosphoenolpyruvate-forming) (MNXR4383_i), EC 4.1.1.49
   CO(2) + ADP + phosphoenolpyruvate <=> ATP + oxaloacetate  (intracellular)
   Genes: SDSE_0658

13. ATP:pyruvate,phosphate phosphotransferase (MNXR4389_i), EC 2.7.9.1
   pyruvate + ATP + phosphate <=> H(+) + diphosphate(3-) + AMP + phosphoenolpyruvate  (intracellular)
   Genes: SDSE_1921

14. L-Alanine:2-oxoglutarate aminotransferase (MNXR32635_i), EC 2.6.1.2
   pyruvate + L-glutamate <=> 2-oxoglutarate + L-alanine zwitterion  (intracellular)
   Genes: SDSE_1930

15. Sedoheptulose 1,7-bisphosphate D-glyceraldehyde-3-phosphate-lyase (MNXR2186_i), EC 4.1.2.-, 4.1.2.13
   D-erythrose 4-phosphate(2-) + glycerone phosphate <=> sedoheptulose 1,7-bisphosphate(4-)  (intracellular)
   Genes: SDSE_0314 or SDSE_0348

16. ATP:3-phospho-D-glycerate 1-phosphotransferase (MNXR4189_i), EC 2.7.2.3
   3-phosphonato-D-glyceroyl phosphate(4-) + ADP <=> 3-phospho-D-glycerate + ATP  (intracellular)
   Genes: SDSE_2022